One subsystem of Path2Models BMID000000140413, a genome-scale metabolic model of Pirellula staleyi (strain ATCC 27377 / DSM 6068 / ICPB 4128): 21 reactions and 21 genes.
The model assigns no subsystems; reactions are grouped by the KEGG pathway of their KEGG reaction, so a group may be only a fragment of its pathway. Arrows are two-way because the pipeline did not curate directions.

1. D-fructose-1,6-bisphosphate D-glyceraldehyde-3-phosphate-lyase (glycerone-phosphate-forming), EC 4.1.2.13
   D-fructofuranose 1,6-bisphosphate(4-) ⇌ D-glyceraldehyde 3-phosphate + glycerone phosphate  (intracellular)
   Genes: Psta_0847

2. 2-dehydro-3-deoxy-D-gluconate-6-phosphate D-glyceraldehyde-3-phosphate-lyase, EC 4.1.2.-, 4.1.2.14
   pyruvate + D-glyceraldehyde 3-phosphate ⇌ 2-dehydro-3-deoxy-6-phosphonato-D-gluconate(3-)  (intracellular)
   Genes: Psta_4168

3. 2-deoxy-D-ribose-5-phosphate acetaldehyde-lyase (D-glyceraldehyde-3-phosphate-forming), EC 4.1.2.4
   D-glyceraldehyde 3-phosphate + acetaldehyde ⇌ 2-deoxy-D-ribofuranose 5-phosphate(2-)  (intracellular)
   Genes: Psta_0067 or Psta_1454

4. Sedoheptulose-7-phosphate:D-glyceraldehyde-3-phosphate glycolaldehyde transferase, EC 2.2.1.1
   sedoheptulose 7-phosphate(2-) + D-glyceraldehyde 3-phosphate ⇌ D-xylulose 5-phosphate(2-) + D-ribose 5-phosphate  (intracellular)
   Genes: Psta_1600

5. ATP:D-ribose-5-phosphate diphosphotransferase, EC 2.7.6.1
   H(+) + AMP + 5-phosphoribosyl diphosphate ⇌ ATP + D-ribose 5-phosphate  (intracellular)
   Genes: Psta_2675

6. D-ribose-5-phosphate aldose-ketose-isomerase, EC 5.3.1.20, 5.3.1.6
   D-ribulose 5-phosphate(2-) ⇌ D-ribose 5-phosphate  (intracellular)
   Genes: Psta_2584

7. D-Ribulose-5-phosphate 3-epimerase, EC 5.1.3.1
   D-xylulose 5-phosphate(2-) ⇌ D-ribulose 5-phosphate(2-)  (intracellular)
   Genes: Psta_1420

8. 6-phospho-D-gluconate:NADP+ 2-oxidoreductase (decarboxylating), EC 1.1.1.-, 1.1.1.44
   CO(2) + D-ribulose 5-phosphate(2-) + NADPH ⇌ 6-phosphonatooxy-D-gluconate + NADP(+)  (intracellular)
   Genes: Psta_2486

9. 6-Phospho-D-glucono-1,5-lactone lactonohydrolase, EC 3.1.1.31
   H2O + 6-O-phosphono-D-glucono-1,5-lactone ⇌ H(+) + 6-phosphonatooxy-D-gluconate  (intracellular)
   Genes: Psta_1125

10. D-glucose-6-phosphate:NADP+ 1-oxidoreductase, EC 1.1.1.49
   H(+) + 6-O-phosphono-D-glucono-1,5-lactone + NADPH ⇌ NADP(+) + beta-D-glucose 6-phosphate(2-)  (intracellular)
   Genes: Psta_2488

11. alpha-D-Glucose 6-phosphate ketol-isomerase, EC 5.1.3.15, 5.3.1.9
   alpha-D-glucose 6-phosphate(2-) ⇌ beta-D-glucose 6-phosphate(2-)  (intracellular)
   Genes: Psta_2907

12. beta-D-Glucose:NADP+ 1-oxoreductase, EC 1.1.1.119, 1.1.1.47
   H(+) + D-glucono-1,5-lactone + NADPH ⇌ beta-D-glucose + NADP(+)  (intracellular)
   Genes: Psta_3574

13. beta-D-Glucose:NAD+ 1-oxoreductase, EC 1.1.1.118, 1.1.1.47
   H(+) + NADH(2-) + D-glucono-1,5-lactone ⇌ beta-D-glucose + NAD(+)  (intracellular)
   Genes: Psta_3574

14. beta-D-Glucose:oxygen 1-oxidoreductase, EC 1.1.3.4, 1.1.3.5
   beta-D-glucose + dioxygen ⇌ hydrogen peroxide + D-glucono-1,5-lactone  (intracellular)
   Genes: Psta_3574

15. D-Glucono-1,5-lactone lactonohydrolase, EC 3.1.1.17
   H2O + D-glucono-1,5-lactone ⇌ H(+) + D-gluconate  (intracellular)
   Genes: Psta_1780 or Psta_4311

16. D-Fructose 6-phosphate:D-glyceraldehyde-3-phosphate glycolaldehyde transferase, EC 2.2.1.1
   D-xylulose 5-phosphate(2-) + D-erythrose 4-phosphate(2-) ⇌ D-glyceraldehyde 3-phosphate + beta-D-fructofuranose 6-phosphate(2-)  (intracellular)
   Genes: Psta_1600

17. sedoheptulose-7-phosphate:D-glyceraldehyde-3-phosphate glyceronetransferase, EC 2.2.1.2
   D-erythrose 4-phosphate(2-) + beta-D-fructofuranose 6-phosphate(2-) ⇌ sedoheptulose 7-phosphate(2-) + D-glyceraldehyde 3-phosphate  (intracellular)
   Genes: Psta_0117

18. ATP:D-fructose-6-phosphate 1-phosphotransferase, EC 2.7.1.11
   H(+) + D-fructofuranose 1,6-bisphosphate(4-) + ADP ⇌ ATP + beta-D-fructofuranose 6-phosphate(2-)  (intracellular)
   Genes: Psta_0329 or Psta_0766 or Psta_2483 or Psta_4392 or Psta_4531

19. D-Fructose-1,6-bisphosphate 1-phosphohydrolase, EC 3.1.3.11
   H2O + D-fructofuranose 1,6-bisphosphate(4-) ⇌ beta-D-fructofuranose 6-phosphate(2-) + phosphate  (intracellular)
   Genes: Psta_4531 or Psta_0329 or Psta_0766 or Psta_2483 or Psta_4392

20. alpha-D-Glucose 6-phosphate ketol-isomerase, EC 5.3.1.9
   beta-D-fructofuranose 6-phosphate(2-) ⇌ alpha-D-glucose 6-phosphate(2-)  (intracellular)
   Genes: Psta_2907

21. ADP:D-fructose-6-phosphate 1-phosphotransferase, EC 2.7.1.146
   H(+) + AMP + D-fructofuranose 1,6-bisphosphate(4-) ⇌ ADP + beta-D-fructofuranose 6-phosphate(2-)  (intracellular)
   Genes: Psta_0329 or Psta_0766 or Psta_2483 or Psta_4392 or Psta_4531

Genes: Psta_0847, Psta_0329, Psta_0766, Psta_2483, Psta_4392, Psta_4531, Psta_2907, Psta_4168, Psta_0067, Psta_1454, Psta_2675, Psta_1600, Psta_2584, Psta_1420, Psta_2486, Psta_1125, Psta_2488, Psta_1780, Psta_4311, Psta_3574, Psta_0117

Subsystem: Pentose phosphate pathway